Heme synthesis in Helicobacter pylori HLJHP271
Subsystem of AGORA2 Helicobacter pylori HLJHP271, a genome-scale metabolic model of Helicobacter pylori HLJHP271, version 2.01. It holds 8 reactions and 8 genes.
Reactions are grouped by the subsystem they have in other AGORA2 strains.

reaction | equation | compartment | EC | gene rule | PMID
FCLTc: Ferrochelatase, Cytosol | Fe2+ + Protoporphyrin → 2 proton + Protoheme | cytoplasm | - | B443_RS0106645 | -
G1SAT: glutamate-1-semialdehyde aminotransferase | L-Glutamate 1-semialdehyde ⇌ 5-Amino-4-oxopentanoate | cytoplasm | 5.4.3.8 | B443_RS0103415 | -
PPBNGS: Porphobilinogen Synthase | 2 5-Amino-4-oxopentanoate → 2 Water + proton + Porphobilinogen | cytoplasm | 4.2.1.24 | B443_RS0104175 | -
HMBS: Hydroxymethylbilane Synthase | Water + 4 Porphobilinogen → Hydroxymethylbilane + 4 Ammonium | cytoplasm | 2.5.1.61, 4.3.1.8 | B443_RS0103765 | -
UPP3S: Uroporphyrinogen-Iii Synthase | Hydroxymethylbilane → Water + Uroporphyrinogen III | cytoplasm | 4.2.1.75 | WP_025447935.1 or B443_RS0107430 | -
UPPDC1: Uroporphyrinogen Decarboxylase (Uroporphyrinogen Iii) | 4 proton + Uroporphyrinogen III → 4 Carbon dioxide + Coproporphyrinogen III | cytoplasm | 4.1.1.37 | B443_RS0102000 | -
CPPPGO: Coproporphyrinogen Oxidase (O2 Required) | Coproporphyrinogen III + 2 proton + O2 → 2 Carbon dioxide + 2 Water + Protoporphyrinogen IX | cytoplasm | 1.3.3.3 | B443_RS0107440 | -
UPPDC2b: uroporphyrinogen decarboxylase (uroporphyrinogen I) | UroporphyrinogenI + 4 proton → 4 Carbon dioxide + Coproporphyrinogen I | cytoplasm | 4.1.1.37 | B443_RS0102000 | -